A KEGG organism pathway
Organism: Streptomyces deccanensis (Prokaryotes > Bacteria > Actinomycetota > Streptomyces) (part 7 of 10)
Genes are placed on KEGG's reference pathway by orthology. The organism may not use every step.

Further reactions:
* D-Ribose 5-phosphate <=> 5-Phospho-alpha-D-ribose 1-diphosphate. ATP + D-Ribose 5-phosphate <=> AMP + 5-Phospho-alpha-D-ribose 1-diphosphate (R01049, EC 2.7.6.1). Catalysed by ribose-phosphate pyrophosphokinase: L3078_18940, L3078_41035.
* D-Ribose 5-phosphate + D-Glyceraldehyde 3-phosphate + L-Glutamine <=> Pyridoxal phosphate. D-Ribose 5-phosphate + D-Glyceraldehyde 3-phosphate + L-Glutamine <=> Pyridoxal phosphate + L-Glutamate + 3 H2O + Orthophosphate (R10089, EC 4.3.3.6). Catalysed by pyridoxal 5'-phosphate synthase pdxS subunit: pdxS (L3078_08625); pyridoxal 5'-phosphate synthase pdxT subunit: pdxT (L3078_08620).
* 2-Oxoadipate <=> Glutaryl-CoA. 2-Oxoadipate + CoA + NAD+ <=> Glutaryl-CoA + CO2 + NADH + H+ (R01933, EC 1.2.1.-). Catalysed by dihydrolipoyl dehydrogenase: lpdA.
* 3-Dehydroshikimate <=> 3,4-Dihydroxybenzoate. 3-Dehydroshikimate <=> 3,4-Dihydroxybenzoate + H2O (R01627, EC 4.2.1.118). Catalysed by 3-dehydroshikimate dehydratase: L3078_38425.
* Cadaverine <=> N-Hydroxycadaverine. Cadaverine + FADH2 + Oxygen <=> N-Hydroxycadaverine + FAD + H2O (R13598, EC 1.14.13.-). Catalysed by putrescine/cadaverine/1,3-diaminopropane N-hydroxylase: L3078_11875, L3078_16875.
* Malonyl-[acyl-carrier protein] + Hexadecanoyl-[acp] <=> 3-Oxostearoyl-[acp]. Hexadecanoyl-[acp] + Malonyl-[acyl-carrier protein] <=> 3-Oxostearoyl-[acp] + Acyl-carrier protein + CO2 (R07762, EC 2.3.1.179). Catalysed by 3-oxoacyl-[acyl-carrier-protein] synthase II: L3078_11330, fabF, L3078_31075.
* 3-Oxostearoyl-[acp] <=> (3R)-3-Hydroxyoctadecanoyl-[acyl-carrier protein]. 3-Oxostearoyl-[acp] + NADPH + H+ <=> (3R)-3-Hydroxyoctadecanoyl-[acyl-carrier protein] + NADP+ (R07763, EC 1.1.1.100). Catalysed by 3-oxoacyl-[acyl-carrier protein] reductase: fabG, L3078_10625, L3078_11945, L3078_17470, L3078_17995, L3078_33210.
* Retinol <=> Retinal. Retinol + NAD+ <=> Retinal + NADH + H+ (R02124, EC 1.1.1.1). Catalysed by alcohol dehydrogenase: L3078_04810, L3078_06260; S-(hydroxymethyl)glutathione dehydrogenase / alcohol dehydrogenase: L3078_06265, L3078_09785, L3078_13660; alcohol dehydrogenase, propanol-preferring: L3078_01240, adhP (L3078_42780).
* CoA <=> Acyl-carrier protein. CoA + Apo-[acyl-carrier protein] <=> Adenosine 3',5'-bisphosphate + Acyl-carrier protein (R01625, EC 2.7.8.7, 2.7.8.-). Catalysed by holo-[acyl-carrier protein] synthase: L3078_28335; 4'-phosphopantetheinyl transferase: L3078_20735.
* Hexadecanoyl-[acp] <=> Hexadecenoyl-[acyl-carrier protein]. Hexadecanoyl-[acp] + 2 Reduced ferredoxin + Oxygen + 2 H+ <=> Hexadecenoyl-[acyl-carrier protein] + 2 Oxidized ferredoxin + 2 H2O (R08161, EC 1.14.19.2). Catalysed by acyl-[acyl-carrier protein] desaturase: L3078_38800.
* Acetoacetyl-CoA <=> Acetoacetate. Succinyl-CoA + Acetoacetate <=> Succinate + Acetoacetyl-CoA (R00410, EC 2.8.3.5). Catalysed by 3-oxoacid CoA-transferase subunit A: L3078_38725; 3-oxoacid CoA-transferase subunit B: L3078_38720.
* Acetoacetyl-CoA <=> Acetoacetate. ATP + Acetoacetate + CoA <=> AMP + Diphosphate + Acetoacetyl-CoA (R01357, EC 6.2.1.16). Catalysed by acetoacetyl-CoA synthetase: L3078_07985, L3078_39260, L3078_43310.
* Acetoacetyl-CoA <=> (S)-3-Hydroxybutanoyl-CoA. (S)-3-Hydroxybutanoyl-CoA + NADP+ <=> Acetoacetyl-CoA + NADPH + H+ (R01976, EC 1.1.1.157). Catalysed by 3-hydroxybutyryl-CoA dehydrogenase: L3078_01045, L3078_01295, L3078_09035, L3078_23220, L3078_31320, L3078_37540, L3078_43600.
* (S)-3-Hydroxybutanoyl-CoA <=> (R)-3-Hydroxybutanoyl-CoA (R03276, EC 5.1.2.3). Catalysed by 3-hydroxyacyl-CoA dehydrogenase / enoyl-CoA hydratase / 3-hydroxybutyryl-CoA epimerase: L3078_38860.
* Butanoyl-CoA <=> Crotonoyl-CoA. Butanoyl-CoA + NADP+ <=> Crotonoyl-CoA + NADPH + H+ (R09738, EC 1.3.1.86). Catalysed by crotonyl-CoA reductase: ccrA (L3078_37530).
* 3-Oxopropanoate <=> beta-Alanine. beta-Alanine + 2-Oxoglutarate <=> 3-Oxopropanoate + L-Glutamate (R00908, EC 2.6.1.19, 2.6.1.55). Catalysed by 4-aminobutyrate aminotransferase: L3078_36605, L3078_37350; 4-aminobutyrate aminotransferase / (S)-3-amino-2-methylpropionate transaminase / 5-aminovalerate transaminase: gabT; taurine---2-oxoglutarate transaminase: L3078_25745.
* Propanoyl-CoA <=> Propanoyl phosphate. Propanoyl-CoA + Orthophosphate <=> Propanoyl phosphate + CoA (R00921, EC 2.3.1.8). Catalysed by phosphate acetyltransferase: pta.
* Methylmalonate <=> (R)-Methylmalonyl-CoA. Methylmalonate + CoA + ATP <=> (R)-Methylmalonyl-CoA + AMP + Diphosphate (R03383, EC 6.2.1.-). Catalysed by malonyl-CoA/methylmalonyl-CoA synthetase: L3078_14520.
* Propanoyl-CoA <=> 2-Methylacetoacetyl-CoA. Propanoyl-CoA + Acetyl-CoA <=> CoA + 2-Methylacetoacetyl-CoA (R00927, EC 2.3.1.16). Catalysed by acetyl-CoA acyltransferase: L3078_00685, L3078_35140.
* Propanoyl-CoA <=> Enzyme N6-(S-propyldihydrolipoyl)lysine. Propanoyl-CoA + Enzyme N6-(dihydrolipoyl)lysine <=> CoA + Enzyme N6-(S-propyldihydrolipoyl)lysine (R10998, EC 2.3.1.168). Catalysed by 2-oxoisovalerate dehydrogenase E2 component (dihydrolipoyl transacylase): L3078_23245, L3078_23315.
* 2-Chloro-3-oxoadipate <=> 2,5-Dichloro-4-oxohex-2-enedioate. 2,5-Dichloro-4-oxohex-2-enedioate + 2 NADH + 2 H+ <=> 2-Chloro-3-oxoadipate + Hydrochloric acid + 2 NAD+ (R06848, EC 1.3.1.32). Catalysed by maleylacetate reductase: L3078_06310, L3078_39460, L3078_42010.
* 2,5-Dichloro-4-oxohex-2-enedioate <=> 2,5-Dichloro-carboxymethylenebut-2-en-4-olide. 2,5-Dichloro-carboxymethylenebut-2-en-4-olide + H2O <=> 2,5-Dichloro-4-oxohex-2-enedioate (R06835, EC 3.1.1.45). Catalysed by carboxymethylenebutenolidase: L3078_02925, L3078_09975.
* Fumarate <=> L-Aspartate. L-Aspartate <=> Fumarate + Ammonia (R00490, EC 4.3.1.1). Catalysed by aspartate ammonia-lyase: aspA (L3078_04465), L3078_14705.
* L-Glutamate <=> L-Glutamine. L-Glutamine + H2O <=> L-Glutamate + Ammonia (R00256, EC 3.5.1.2, 6.3.5.5). Catalysed by glutaminase: L3078_04460; carbamoyl-phosphate synthase large subunit: carB; carbamoyl-phosphate synthase small subunit: carA; phosphoribosylformylglycinamidine synthase subunit PurQ / glutaminase: purQ.
* L-Glutamate <=> D-Glutamate (R00260, EC 5.1.1.3). Catalysed by glutamate racemase: L3078_04835.
* 2-Oxoglutarate <=> L-Glutamate. 2 L-Glutamate + NADP+ <=> L-Glutamine + 2-Oxoglutarate + NADPH + H+ (R00114, EC 1.4.1.13). Catalysed by glutamate synthase (NADPH) large chain: gltB, L3078_24435; glutamate synthase (NADPH) small chain: L3078_11605, L3078_11965.
* L-Glutamate <=> (S)-1-Pyrroline-5-carboxylate. (S)-1-Pyrroline-5-carboxylate + NAD+ + 2 H2O <=> L-Glutamate + NADH + H+ (R00707, EC 1.2.1.88). Catalysed by 1-pyrroline-5-carboxylate dehydrogenase: pruA.
* 2-Oxoglutarate <=> L-Glutamate. L-Glutamate + NAD+ + H2O <=> 2-Oxoglutarate + Ammonia + NADH + H+ (R00243, EC 1.4.1.2, 1.4.1.3). Catalysed by glutamate dehydrogenase (NAD(P)+): L3078_39105; glutamate dehydrogenase: L3078_18290.
* Glycine + 2-Oxoglutarate <=> Glyoxylate + L-Glutamate. Glycine + H2O + Oxygen <=> Glyoxylate + Ammonia + Hydrogen peroxide (R00366, EC 1.4.3.3). Catalysed by D-amino-acid oxidase: L3078_38900.
* Glyoxylate <=> 2-Hydroxy-3-oxopropanoate. 2 Glyoxylate <=> 2-Hydroxy-3-oxopropanoate + CO2 (R00013, EC 4.1.1.47). Catalysed by tartronate-semialdehyde synthase: gcl (L3078_36795).
* (4R)-4-Hydroxy-2-oxoglutarate <=> L-erythro-4-Hydroxyglutamate. L-erythro-4-Hydroxyglutamate + 2-Oxoglutarate <=> (4R)-4-Hydroxy-2-oxoglutarate + L-Glutamate (R05052, EC 2.6.1.1). Catalysed by aspartate aminotransferase: L3078_27955.
* L-erythro-4-Hydroxyglutamate <=> L-1-Pyrroline-3-hydroxy-5-carboxylate. L-1-Pyrroline-3-hydroxy-5-carboxylate + NAD+ + 2 H2O <=> L-erythro-4-Hydroxyglutamate + NADH + H+ (R04444, EC 1.2.1.88). Catalysed by 1-pyrroline-5-carboxylate dehydrogenase: pruA.
* L-erythro-4-Hydroxyglutamate <=> L-1-Pyrroline-3-hydroxy-5-carboxylate. L-1-Pyrroline-3-hydroxy-5-carboxylate + NADP+ + 2 H2O <=> L-erythro-4-Hydroxyglutamate + NADPH + H+ (R04445, EC 1.2.1.88). Catalysed by 1-pyrroline-5-carboxylate dehydrogenase: pruA.
* L-erythro-4-Hydroxyglutamate <=> L-4-Hydroxyglutamate semialdehyde. L-erythro-4-Hydroxyglutamate + NADH + H+ <=> L-4-Hydroxyglutamate semialdehyde + NAD+ + H2O (R05051, EC 1.2.1.88). Catalysed by 1-pyrroline-5-carboxylate dehydrogenase: pruA.
* Glyoxylate <=> Glycolate. Glycolate + Acceptor <=> Glyoxylate + Reduced acceptor (R00476, EC 1.1.99.14). Catalysed by glycolate dehydrogenase FAD-linked subunit: L3078_17740.
* Hydroxypyruvate <=> 2-Hydroxy-3-oxopropanoate (R01394, EC 5.3.1.22). Catalysed by hydroxypyruvate isomerase: L3078_36805.
* Glycine <=> L-2-Amino-3-oxobutanoic acid. Acetyl-CoA + Glycine <=> CoA + L-2-Amino-3-oxobutanoic acid (R00371, EC 2.3.1.29). Catalysed by glycine C-acetyltransferase: L3078_39145.
* Glycine <=> L-Threonine. L-Threonine <=> Glycine + Acetaldehyde (R00751, EC 4.1.2.48). Catalysed by threonine aldolase: L3078_05115.
* L-Threonine <=> L-2-Amino-3-oxobutanoic acid. L-Threonine + NAD+ <=> L-2-Amino-3-oxobutanoic acid + NADH + H+ (R01465, EC 1.1.1.103). Catalysed by threonine 3-dehydrogenase: tdh (L3078_39140).
* Ammonia <=> Carbamoyl phosphate. ATP + Ammonia + HCO3- <=> ADP + Carbamoyl phosphate + H2O (R00150, EC 2.7.2.2). Catalysed by carbamate kinase: L3078_42755.
* alpha-Aminopropiononitrile <=> Alanine. alpha-Aminopropiononitrile + 2 H2O <=> Alanine + Ammonia (R03542, EC 3.5.5.1). Catalysed by nitrilase: L3078_00960.
* gamma-Amino-gamma-cyanobutanoate <=> Glutamate. gamma-Amino-gamma-cyanobutanoate + 2 H2O <=> Glutamate + Ammonia (R01887, EC 3.5.5.1). Catalysed by nitrilase: L3078_00960.
* (S)-Lactate <=> Acetate. (S)-Lactate + Oxygen <=> Acetate + CO2 + H2O (R00319, EC 1.13.12.4). Catalysed by lactate 2-monooxygenase: L3078_41225.
* Acetate <=> Acetyl-CoA. ATP + Acetate + CoA <=> ADP + Acetyl-CoA + Orthophosphate (R00229, EC 6.2.1.13). Catalysed by acetate---CoA ligase (ADP-forming): L3078_19940, L3078_42045.
* Acetate <=> Acetyl adenylate. ATP + Acetate <=> Diphosphate + Acetyl adenylate (R00316, EC 6.2.1.1). Catalysed by acetyl-CoA synthetase: L3078_05760, acs, L3078_36780.
* Acetyl adenylate <=> Acetyl-CoA. Acetyl adenylate + CoA <=> AMP + Acetyl-CoA (R00236, EC 6.2.1.1). Catalysed by acetyl-CoA synthetase: L3078_05760, acs, L3078_36780.
* Acetaldehyde <=> Acetate. Acetaldehyde + NAD+ + H2O <=> Acetate + NADH + H+ (R00710, EC 1.2.1.3). Catalysed by aldehyde dehydrogenase (NAD+): L3078_04075, L3078_09790, L3078_13755, L3078_26545, L3078_29235, L3078_36010, L3078_36925.
* Acetaldehyde <=> Acetate. Acetaldehyde + NADP+ + H2O <=> Acetate + NADPH + H+ (R00711, EC 1.2.1.-). Catalysed by aldehyde dehydrogenase: L3078_06510.
* Acetyl phosphate <=> Acetate. Acetyl phosphate + H2O <=> Acetate + Orthophosphate (R00317, EC 3.6.1.7). Catalysed by acylphosphatase: L3078_32415.
* Pyruvate <=> Acetyl-CoA. Acetyl-CoA + Formate <=> CoA + Pyruvate (R00212, EC 2.3.1.54). Catalysed by formate C-acetyltransferase: pflB (L3078_42760).
* Pyruvate <=> L-Cysteine. L-Cysteine + H2O <=> Hydrogen sulfide + Pyruvate + Ammonia (R00782, EC 4.4.1.1). Catalysed by cystathionine gamma-lyase: L3078_22805.
* L-Cystine <=> Thiocysteine. L-Cystine + H2O <=> Pyruvate + Ammonia + Thiocysteine (R02408, EC 4.4.1.1). Catalysed by cystathionine gamma-lyase: L3078_22805.
* L-Cysteate <=> 3-Sulfopyruvate. L-Cysteate + 2-Oxoglutarate <=> 3-Sulfopyruvate + L-Glutamate (R02433, EC 2.6.1.1). Catalysed by aspartate aminotransferase: L3078_27955.
* D-Alanine <=> D-Alanyl-D-alanine. ATP + 2 D-Alanine <=> ADP + Orthophosphate + D-Alanyl-D-alanine (R01150, EC 6.3.2.4). Catalysed by D-alanine-D-alanine ligase: L3078_32320.
* Pyruvate <=> Mercaptopyruvate. Mercaptopyruvate + Thioredoxin <=> Hydrogen sulfide + Pyruvate + Thioredoxin disulfide (R03105, EC 2.8.1.2). Catalysed by thiosulfate/3-mercaptopyruvate sulfurtransferase: L3078_21295, L3078_33655.
* Pyruvate <=> Acetate. Pyruvate + Ubiquinone + H2O <=> Acetate + Ubiquinol + CO2 (R03145, EC 1.2.5.1). Catalysed by pyruvate dehydrogenase (quinone): L3078_37755.
* 3-Sulfinylpyruvate <=> 3-Sulfino-L-alanine. 3-Sulfino-L-alanine + 2-Oxoglutarate <=> 3-Sulfinylpyruvate + L-Glutamate (R02619, EC 2.6.1.1). Catalysed by aspartate aminotransferase: L3078_27955.
* L-Cysteine + [Enzyme]-cysteine <=> [Enzyme]-S-sulfanylcysteine. [Enzyme]-cysteine + L-Cysteine <=> [Enzyme]-S-sulfanylcysteine + L-Alanine (R07460, EC 2.8.1.7). Catalysed by cysteine desulfurase: L3078_12655, L3078_31950, L3078_33825.
* 3-Sulfino-L-alanine <=> Hypotaurine. 3-Sulfino-L-alanine <=> Hypotaurine + CO2 (R02466, EC 4.1.1.15). Catalysed by glutamate decarboxylase: L3078_26565.
* Taurine <=> L-Cysteate. L-Cysteate <=> Taurine + CO2 (R01682, EC 4.1.1.15). Catalysed by glutamate decarboxylase: L3078_26565.
* Taurine <=> Sulfoacetaldehyde. Taurine + 2-Oxoglutarate <=> Sulfoacetaldehyde + L-Glutamate (R01684, EC 2.6.1.55). Catalysed by taurine---2-oxoglutarate transaminase: L3078_25745.
* Mercaptopyruvate <=> L-Cysteine. L-Cysteine + 2-Oxoglutarate <=> Mercaptopyruvate + Glutamate (R00896, EC 2.6.1.1). Catalysed by aspartate aminotransferase: L3078_27955.
* Phosphoenolpyruvate <=> Pyruvate. Nucleoside triphosphate + Pyruvate <=> NDP + Phosphoenolpyruvate (R02320, EC 2.7.1.40). Catalysed by pyruvate kinase: pyk.
* Phosphoenolpyruvate <=> Enolpyruvoyl-2-diphospho-5'-guanosine. Phosphoenolpyruvate + GTP <=> Enolpyruvoyl-2-diphospho-5'-guanosine + Diphosphate (R12646, EC 2.7.7.105). Catalysed by 2-phospho-L-lactate/phosphoenolpyruvate guanylyltransferase: cofC.
* Enolpyruvoyl-2-diphospho-5'-guanosine <=> Dehydro coenzyme F420-0. Enolpyruvoyl-2-diphospho-5'-guanosine + 7,8-Didemethyl-8-hydroxy-5-deazariboflavin <=> GMP + Dehydro coenzyme F420-0 (R12648, EC 2.7.8.28). Catalysed by LPPG:FO 2-phospho-L-lactate transferase: cofD.
* Dehydro coenzyme F420-0 <=> Coenzyme F420-0. Coenzyme F420-0 + FMN <=> Dehydro coenzyme F420-0 + Reduced FMN (R12720, EC 1.3.8.17). Catalysed by dehydro coenzyme F420 reductase / coenzyme F420-0:L-glutamate ligase / coenzyme F420-1:gamma-L-glutamate ligase: L3078_18490.
* Oxaloacetate <=> L-Aspartate. L-Aspartate + H2O + Oxygen <=> Oxaloacetate + Ammonia + Hydrogen peroxide (R00357, EC 1.4.3.16). Catalysed by L-aspartate oxidase: L3078_26725.
* Oxaloacetate <=> Pyruvate. Oxaloacetate + 2 Sodium cation <=> Pyruvate + CO2 + 2 Sodium cation (R12212, EC 7.2.4.2). Catalysed by oxaloacetate decarboxylase (Na+ extruding) subunit alpha: L3078_43285.
* 2-Oxoglutarate <=> Succinyl-CoA. 2-Oxoglutarate + CoA + NAD+ <=> Succinyl-CoA + CO2 + NADH + H+ (R08549, EC 1.2.1.105). Catalysed by dihydrolipoyl dehydrogenase: lpdA; multifunctional 2-oxoglutarate metabolism enzyme: L3078_30890.
* D-Glutamate <=> D-Glutamine. D-Glutamine + H2O <=> D-Glutamate + Ammonia (R01579, EC 3.5.1.2). Catalysed by glutaminase: L3078_04460; phosphoribosylformylglycinamidine synthase subunit PurQ / glutaminase: purQ.
* (3S)-Citramalyl-CoA <=> (S)-2-Methylmalate. Succinyl-CoA + (S)-2-Methylmalate <=> Succinate + (3S)-Citramalyl-CoA (R03154, EC 2.8.3.22). Catalysed by itaconate CoA-transferase: L3078_09860.
* trans,trans-Farnesyl diphosphate <=> (1E,4S,5E,7R)-Germacra-1(10),5-dien-11-ol. trans,trans-Farnesyl diphosphate + H2O <=> (1E,4S,5E,7R)-Germacra-1(10),5-dien-11-ol + Diphosphate (R07647, EC 4.2.3.22). Catalysed by germacradienol/geosmin synthase: L3078_35570.
* 5'-Methylthioadenosine <=> 5'-S-Methyl-5'-thioinosine. 5'-Methylthioadenosine + H2O <=> 5'-S-Methyl-5'-thioinosine + Ammonia (R09660, EC 3.5.4.31). Catalysed by 5-methylthioadenosine/S-adenosylhomocysteine deaminase: L3078_09510, L3078_11675, L3078_34750, L3078_39375.
* 2-Methylpropanoyl-CoA <=> 2-Methylprop-2-enoyl-CoA. 2-Methylpropanoyl-CoA + Acceptor <=> 2-Methylprop-2-enoyl-CoA + Reduced acceptor (R02661, EC 1.3.8.5, 1.3.8.7). Catalysed by acyl-CoA dehydrogenase: L3078_01120, L3078_04145, L3078_09685, L3078_34875, L3078_44135; short-chain 2-methylacyl-CoA dehydrogenase: L3078_16855.
* 2-Methylprop-2-enoyl-CoA <=> (S)-3-Hydroxyisobutyryl-CoA. 2-Methylprop-2-enoyl-CoA + H2O <=> (S)-3-Hydroxyisobutyryl-CoA (R04224, EC 4.2.1.17). Catalysed by enoyl-CoA hydratase: L3078_31695; 3-hydroxyacyl-CoA dehydrogenase / enoyl-CoA hydratase / 3-hydroxybutyryl-CoA epimerase: L3078_38860.
* (S)-3-Hydroxyisobutyrate <=> (S)-Methylmalonate semialdehyde. (S)-3-Hydroxyisobutyrate + NAD+ <=> (S)-Methylmalonate semialdehyde + NADH + H+ (R05066, EC 1.1.1.31). Catalysed by 3-hydroxyisobutyrate dehydrogenase: L3078_06295, L3078_22050.
* (S)-Methylmalonate semialdehyde <=> Propanoyl-CoA. (S)-Methylmalonate semialdehyde + CoA + NAD+ <=> Propanoyl-CoA + CO2 + NADH + H+ (R00935, EC 1.2.1.27). Catalysed by malonate-semialdehyde dehydrogenase (acetylating) / methylmalonate-semialdehyde dehydrogenase: mmsA.
* (S)-Methylmalonate semialdehyde <=> Methylmalonate. (S)-Methylmalonate semialdehyde + NAD+ + H2O <=> Methylmalonate + NADH + H+ (R03869, EC 1.2.1.3). Catalysed by aldehyde dehydrogenase (NAD+): L3078_04075, L3078_09790, L3078_13755, L3078_26545, L3078_29235, L3078_36010, L3078_36925.
* (S)-Methylmalonate semialdehyde <=> L-3-Aminoisobutanoate. L-3-Aminoisobutanoate + 2-Oxoglutarate <=> (S)-Methylmalonate semialdehyde + L-Glutamate (R04188, EC 2.6.1.22). Catalysed by 4-aminobutyrate aminotransferase / (S)-3-amino-2-methylpropionate transaminase / 5-aminovalerate transaminase: gabT.
* 2-Methylpropanoyl-CoA <=> [Dihydrolipoyllysine-residue (2-methylpropanoyl)transferase] S-(2-methylpropanoyl)dihydrolipoyllysine. 2-Methylpropanoyl-CoA + Enzyme N6-(dihydrolipoyl)lysine <=> CoA + [Dihydrolipoyllysine-residue (2-methylpropanoyl)transferase] S-(2-methylpropanoyl)dihydrolipoyllysine (R02662, EC 2.3.1.168). Catalysed by 2-oxoisovalerate dehydrogenase E2 component (dihydrolipoyl transacylase): L3078_23245, L3078_23315.
* Phenylpyruvate <=> 2-Hydroxyphenylacetate. Phenylpyruvate + Oxygen <=> 2-Hydroxyphenylacetate + CO2 (R01372, EC 1.13.11.27). Catalysed by 4-hydroxyphenylpyruvate dioxygenase: hppD.
* 2-Phenylacetamide <=> Phenylacetic acid. 2-Phenylacetamide + H2O <=> Phenylacetic acid + Ammonia (R02540, EC 3.5.1.4). Catalysed by amidase: L3078_00510, L3078_03395, L3078_04970, L3078_27685, L3078_39975.
* Benzene-1,2,4-triol <=> 2-Maleylacetate. Benzene-1,2,4-triol + Oxygen <=> 2-Maleylacetate (R03891, EC 1.13.11.37). Catalysed by hydroxyquinol 1,2-dioxygenase: L3078_39455, L3078_42005.
* Benzene-1,2,4-triol <=> 3-Hydroxy-cis,cis-muconate. Benzene-1,2,4-triol + Oxygen <=> 3-Hydroxy-cis,cis-muconate (R04061, EC 1.13.11.37). Catalysed by hydroxyquinol 1,2-dioxygenase: L3078_39455, L3078_42005.
* 2,5-Dihydroxybenzoate <=> Maleylpyruvate. 2,5-Dihydroxybenzoate + Oxygen <=> Maleylpyruvate (R02656, EC 1.13.11.4). Catalysed by gentisate 1,2-dioxygenase: L3078_42055, L3078_43690.
* Maleylpyruvate <=> 3-Fumarylpyruvate (R03868, EC 5.2.1.4). Catalysed by maleylpyruvate isomerase: L3078_11480, L3078_42065, L3078_43680.
* 3-Fumarylpyruvate <=> Fumarate + Pyruvate. 3-Fumarylpyruvate + H2O <=> Fumarate + Pyruvate (R01085, EC 3.7.1.5). Catalysed by acylpyruvate hydrolase: L3078_42060, L3078_43685.
* L-Phenylalanine <=> 2-Phenylacetamide. L-Phenylalanine + Oxygen <=> 2-Phenylacetamide + CO2 (R00698, EC 1.11.1.21). Catalysed by catalase-peroxidase: katG (L3078_40850), katG (L3078_43065).
* L-Tyrosine + 3,4-Dihydroxy-L-phenylalanine <=> Dopaquinone. 3,4-Dihydroxy-L-phenylalanine + L-Tyrosine + Oxygen <=> Dopaquinone + 3,4-Dihydroxy-L-phenylalanine + H2O (R02078, EC 1.14.18.1). Catalysed by tyrosinase: L3078_02250, L3078_16180.
* Mandelonitrile <=> Prunasin. Prunasin + H2O <=> Mandelonitrile + D-Glucose (R02558, EC 3.2.1.21). Catalysed by beta-glucosidase: L3078_06760, L3078_14160, L3078_32780; beta-glucosidase: L3078_15205, L3078_16980.
* Prunasin <=> Amygdalin. Prunasin + D-Glucose <=> Amygdalin + H2O (R02985, EC 3.2.1.21). Catalysed by beta-glucosidase: L3078_06760, L3078_14160, L3078_32780; beta-glucosidase: L3078_15205, L3078_16980.
* Isoquercitrin <=> Rutin. Rutin + H2O <=> Isoquercitrin + beta-L-Rhamnose (R13063, EC 3.2.1.40). Catalysed by alpha-L-rhamnosidase: L3078_01820, L3078_01825, L3078_01885.
* Quercetin <=> Isoquercitrin. Isoquercitrin + H2O <=> Quercetin + beta-D-Glucose (R13065, EC 3.2.1.21). Catalysed by beta-glucosidase: L3078_06760, L3078_14160, L3078_32780; beta-glucosidase: L3078_15205, L3078_16980.
* 4-Hydroxy-3-methoxy-benzaldehyde <=> Vanillate. 4-Hydroxy-3-methoxy-benzaldehyde + NAD+ + H2O <=> Vanillate + NADH + H+ (R05699, EC 1.2.1.67). Catalysed by vanillin dehydrogenase: L3078_41400.
* 4-Coumaryl alcohol <=> p-Hydroxyphenyl lignin (R04007, EC 1.11.1.21). Catalysed by catalase-peroxidase: katG.
* Coniferyl alcohol <=> Guaiacyl lignin (R02596, EC 1.11.1.21). Catalysed by catalase-peroxidase: katG.
* Sinapyl alcohol <=> Syringyl lignin (R03919, EC 1.11.1.21). Catalysed by catalase-peroxidase: katG.
* Itaconate <=> Itaconyl-CoA. ATP + Itaconate + CoA <=> ADP + Orthophosphate + Itaconyl-CoA (R02404, EC 6.2.1.5). Catalysed by succinyl-CoA synthetase alpha subunit: sucD; succinyl-CoA synthetase beta subunit: sucC.
* Itaconate <=> Itaconyl-CoA. Succinyl-CoA + Itaconate <=> Succinate + Itaconyl-CoA (R02407, EC 2.8.3.-). Catalysed by itaconate CoA-transferase: L3078_09860.
* 2-Deoxy-5-keto-D-gluconic acid 6-phosphate <=> 2-Deoxy-5-keto-D-gluconic acid. 2-Deoxy-5-keto-D-gluconic acid + ATP <=> 2-Deoxy-5-keto-D-gluconic acid 6-phosphate + ADP (R05661, EC 2.7.1.92). Catalysed by 5-dehydro-2-deoxygluconokinase: iolC (L3078_16350).
* D-Fructose 6-phosphate <=> D-Fructose 1,6-bisphosphate. Diphosphate + D-Fructose 6-phosphate <=> Orthophosphate + D-Fructose 1,6-bisphosphate (R00764, EC 2.7.1.90). Catalysed by ATP-dependent phosphofructokinase / diphosphate-dependent phosphofructokinase: L3078_07155, L3078_12450, L3078_31535, L3078_43040.
* GTP <=> Guanosine 3'-diphosphate 5'-triphosphate. ATP + GTP <=> AMP + Guanosine 3'-diphosphate 5'-triphosphate (R00429, EC 2.7.6.5). Catalysed by GTP diphosphokinase / guanosine-3',5'-bis(diphosphate) 3'-diphosphatase: L3078_08575, L3078_33395.
* Guanosine 3'-diphosphate 5'-triphosphate <=> Guanosine 3',5'-bis(diphosphate). Guanosine 3'-diphosphate 5'-triphosphate + H2O <=> Guanosine 3',5'-bis(diphosphate) + Orthophosphate (R03409, EC 3.6.1.11, 3.6.1.40). Catalysed by exopolyphosphatase / guanosine-5'-triphosphate,3'-diphosphate pyrophosphatase: L3078_18790, L3078_26855, L3078_41255.
* Guanosine 3',5'-bis(diphosphate) <=> GDP. Guanosine 3',5'-bis(diphosphate) + H2O <=> GDP + Diphosphate (R00336, EC 3.1.7.2). Catalysed by GTP diphosphokinase / guanosine-3',5'-bis(diphosphate) 3'-diphosphatase: L3078_08575, L3078_33395.
* GDP <=> GTP. GTP + Pyruvate <=> GDP + Phosphoenolpyruvate (R00430, EC 2.7.1.40). Catalysed by pyruvate kinase: pyk.
* GTP <=> 3',5'-Cyclic GMP. GTP <=> 3',5'-Cyclic GMP + Diphosphate (R00434, EC 4.6.1.1). Catalysed by adenylate cyclase: L3078_29315; adenylate cyclase, class 2: L3078_17430, cyaB (L3078_21720).
* Guanine <=> GMP. GMP + Diphosphate <=> Guanine + 5-Phospho-alpha-D-ribose 1-diphosphate (R01229, EC 2.4.2.8). Catalysed by hypoxanthine phosphoribosyltransferase: hpt (L3078_26620).
* Xanthine <=> Xanthosine 5'-phosphate. Xanthosine 5'-phosphate + Diphosphate <=> Xanthine + 5-Phospho-alpha-D-ribose 1-diphosphate (R02142, EC 2.4.2.8). Catalysed by hypoxanthine phosphoribosyltransferase: hpt.
* Xanthosine 5'-phosphate <=> Xanthosine. Xanthosine 5'-phosphate + H2O <=> Xanthosine + Orthophosphate (R02719, EC 3.1.3.5). Catalysed by 5'-nucleotidase: L3078_21395, L3078_34790; 5'-nucleotidase: L3078_17285.
* Xanthosine <=> Xanthine. Xanthosine + Orthophosphate <=> Xanthine + alpha-D-Ribose 1-phosphate (R02297, EC 2.4.2.1). Catalysed by purine-nucleoside phosphorylase: L3078_29260; purine-nucleoside phosphorylase: deoD.
* dGTP <=> dGMP. dGTP + H2O <=> dGMP + Diphosphate (R01855, EC 3.6.1.-). Catalysed by XTP/dITP diphosphohydrolase: rdgB (L3078_17570).
* dGTP <=> Deoxyguanosine. dGTP + H2O <=> Deoxyguanosine + Triphosphate (R01856, EC 3.1.5.1). Catalysed by dGTPase: L3078_14825.
* Deoxyguanosine <=> dGMP. dGMP + H2O <=> Deoxyguanosine + Orthophosphate (R01968, EC 3.1.3.5). Catalysed by 5'-nucleotidase: L3078_21395, L3078_34790; 5'-nucleotidase: L3078_17285.
* Deoxyguanosine <=> Guanine. Deoxyguanosine + Orthophosphate <=> Guanine + 2-Deoxy-D-ribose 1-phosphate (R01969, EC 2.4.2.1). Catalysed by purine-nucleoside phosphorylase: L3078_29260; purine-nucleoside phosphorylase: deoD.
* Tetrahydrofolate <=> 10-Formyltetrahydrofolate. 10-Formyltetrahydrofolate + H2O <=> Formate + Tetrahydrofolate (R00944, EC 3.5.1.10). Catalysed by formyltetrahydrofolate deformylase: purU (L3078_13530), purU (L3078_20040), purU (L3078_42315).
* Folinic acid <=> 5,10-Methenyltetrahydrofolate. ATP + Folinic acid + H+ <=> ADP + Orthophosphate + 5,10-Methenyltetrahydrofolate (R02301, EC 6.3.3.2). Catalysed by 5-formyltetrahydrofolate cyclo-ligase: L3078_19345.
* Tetrahydrofolate <=> 10-Formyltetrahydrofolate. L-Methionyl-tRNA + 10-Formyltetrahydrofolate <=> Tetrahydrofolate + N-Formylmethionyl-tRNA (R03940, EC 2.1.2.9). Catalysed by methionyl-tRNA formyltransferase: L3078_02355, fmt (L3078_08380).
* Tetrahydrofolate <=> 5,10-Methenyltetrahydrofolate. 5'-Phosphoribosylglycinamide + 5,10-Methenyltetrahydrofolate + H2O <=> 5'-Phosphoribosyl-N-formylglycinamide + Tetrahydrofolate (R04326, EC 2.1.2.2). Catalysed by phosphoribosylglycinamide formyltransferase 1: purN.
* Thiosulfate <=> Sulfite. Thiosulfate + Cyanide ion <=> Sulfite + Thiocyanate (R01931, EC 2.8.1.1). Catalysed by thiosulfate/3-mercaptopyruvate sulfurtransferase: L3078_21295, L3078_33655.
* Adenylyl sulfate <=> P1,P4-Bis(5'-adenosyl)tetraphosphate. Adenylyl sulfate + ATP <=> Sulfate + P1,P4-Bis(5'-adenosyl)tetraphosphate (R01618, EC 2.7.7.53). Catalysed by ATP adenylyltransferase: L3078_08660.
* AMP <=> Adenosine. ATP + Adenosine <=> ADP + AMP (R00185, EC 2.7.1.20). Catalysed by adenosine kinase: L3078_12660, L3078_20630.
* Adenosine <=> Adenine. Adenosine + Orthophosphate <=> Adenine + alpha-D-Ribose 1-phosphate (R01561, EC 2.4.2.1). Catalysed by purine-nucleoside phosphorylase: L3078_29260; purine-nucleoside phosphorylase: deoD; purine-nucleoside/S-methyl-5'-thioadenosine phosphorylase / adenosine deaminase: pgeF.
* AMP <=> Adenine. AMP + Diphosphate <=> Adenine + 5-Phospho-alpha-D-ribose 1-diphosphate (R00190, EC 2.4.2.7). Catalysed by adenine phosphoribosyltransferase: L3078_08580.
* P1,P4-Bis(5'-adenosyl)tetraphosphate <=> ADP. ADP + ATP <=> Orthophosphate + P1,P4-Bis(5'-adenosyl)tetraphosphate (R00126, EC 2.7.7.53). Catalysed by ATP adenylyltransferase: L3078_08660.
* ATP <=> 3',5'-Cyclic AMP. ATP <=> 3',5'-Cyclic AMP + Diphosphate (R00089, EC 4.6.1.1). Catalysed by adenylate cyclase: L3078_29315; adenylate cyclase, class 2: L3078_17430, cyaB.
* 3',5'-Cyclic AMP <=> AMP. 3',5'-Cyclic AMP + H2O <=> AMP (R00191, EC 3.1.4.53). Catalysed by 3',5'-cyclic-AMP phosphodiesterase: L3078_35590.
* dATP <=> dADP. dATP + Pyruvate <=> dADP + Phosphoenolpyruvate (R01138, EC 2.7.1.40). Catalysed by pyruvate kinase: pyk.
* dADP <=> dAMP. ATP + dAMP <=> ADP + dADP (R01547, EC 2.7.4.3). Catalysed by adenylate kinase: L3078_28250.
* dAMP <=> Deoxyadenosine. dAMP + H2O <=> Deoxyadenosine + Orthophosphate (R02088, EC 3.1.3.5). Catalysed by 5'-nucleotidase: L3078_21395, L3078_34790; 5'-nucleotidase: L3078_17285.
* Deoxyadenosine <=> Deoxyinosine. Deoxyadenosine + H2O <=> Deoxyinosine + Ammonia (R02556, EC 3.5.4.4). Catalysed by adenosine deaminase: L3078_02490, L3078_27950, L3078_29180.
* Deoxyadenosine <=> Adenine. Deoxyadenosine + Orthophosphate <=> Adenine + 2-Deoxy-D-ribose 1-phosphate (R02557, EC 2.4.2.1). Catalysed by purine-nucleoside phosphorylase: L3078_29260; purine-nucleoside phosphorylase: deoD.
* Dimethyl sulfone <=> Methanesulfonic acid. Dimethyl sulfone + 2 Reduced FMN + 2 Oxygen <=> Methanesulfonic acid + Formaldehyde + 2 FMN + 2 H2O (R10203, EC 1.14.14.35). Catalysed by dimethylsulfone monooxygenase: sfnG (L3078_02550).
* Methanesulfonic acid <=> Sulfite. Methanesulfonic acid + Reduced FMN + Oxygen <=> FMN + Sulfite + H2O + Formaldehyde (R10206, EC 1.14.14.34, 1.14.14.5). Catalysed by FMN reductase: ssuE (L3078_02540), L3078_27115, L3078_44240; alkanesulfonate monooxygenase: L3078_02530.
* L-Methionine <=> Methanethiol. L-Methionine + H2O <=> Methanethiol + Ammonia + 2-Oxobutanoate (R00654, EC 4.4.1.11). Catalysed by methionine-gamma-lyase: L3078_07495.
* Cob(I)yrinate a,c diamide <=> Adenosyl cobyrinate a,c diamide. Cob(I)yrinate a,c diamide + ATP <=> Adenosyl cobyrinate a,c diamide + Triphosphate (R05220, EC 2.5.1.17). Catalysed by cob(I)alamin adenosyltransferase: L3078_31300; cob(I)alamin adenosyltransferase: cobO.

Name of this pathway: Metabolic pathways - Streptomyces deccanensis
KEGG pathway sdec01100
